LPL_RA1 (Devlin-Moyer/macaw): Phosphonate and phosphinate metabolism
Organism: Lactiplantibacillus plantarum WCFS1
3 reactions and 3 genes.

1. (2-Aminoethyl)phosphonate:pyruvate aminotransferase (R04152), EC 2.6.1.37
   Pyruvate + 2-Aminoethylphosphonate ⇌ L-Alanine + Phosphonoacetaldehyde  (system)
   Genes: lp_0710

2. 2-Phosphonoacetaldehyde phosphonohydrolase (R00747), EC 3.11.1.1
   H2O + Phosphonoacetaldehyde ⇌ Orthophosphate + Acetaldehyde  (system)
   Genes: lp_0711

3. ATP:methylphosphonate 5-triphosphoribosyltransferase (R10185), EC 2.7.8.37
   ATP + Methylphosphonate → Adenine + alpha-D-Ribose 1-methylphosphonate 5-triphosphate  (system)
   Genes: lp_0149

Genes: lp_0711, lp_0710, lp_0149